Pathway: Fatty acid metabolism - Metallosphaera cuprina
KEGG pathway mcn01212
Organism: Metallosphaera cuprina (Prokaryotes > Archaea > Thermoproteota > Metallosphaera)
Projected from a reference pathway through KEGG orthologs, so not all of it need apply to this organism.
Class: Pathway map

Reactions
- Acetoacetyl-[acp] => (3R)-3-Hydroxybutanoyl-[acyl-carrier protein]. (3R)-3-Hydroxybutanoyl-[acyl-carrier protein] + NADP+ <=> Acetoacetyl-[acp] + NADPH + H+ (R04533, EC 1.1.1.100). Catalysed by 3-oxoacyl-[acyl-carrier protein] reductase: Mcup_0217, Mcup_0467, Mcup_1181, Mcup_1263.
- 3-Oxohexanoyl-[acp] => (3R)-3-Hydroxyhexanoyl-[acyl-carrier protein]. (3R)-3-Hydroxyhexanoyl-[acyl-carrier protein] + NADP+ <=> 3-Oxohexanoyl-[acp] + NADPH + H+ (R04953, EC 1.1.1.100). Catalysed by 3-oxoacyl-[acyl-carrier protein] reductase: Mcup_0217, Mcup_0467, Mcup_1181, Mcup_1263.
- 3-Oxooctanoyl-[acp] => (3R)-3-Hydroxyoctanoyl-[acyl-carrier protein]. (3R)-3-Hydroxyoctanoyl-[acyl-carrier protein] + NADP+ <=> 3-Oxooctanoyl-[acp] + NADPH + H+ (R04536, EC 1.1.1.100). Catalysed by 3-oxoacyl-[acyl-carrier protein] reductase: Mcup_0217, Mcup_0467, Mcup_1181, Mcup_1263.
- 3-Oxodecanoyl-[acp] => (3R)-3-Hydroxydecanoyl-[acyl-carrier protein]. (3R)-3-Hydroxydecanoyl-[acyl-carrier protein] + NADP+ <=> 3-Oxodecanoyl-[acp] + NADPH (R04534, EC 1.1.1.100). Catalysed by 3-oxoacyl-[acyl-carrier protein] reductase: Mcup_0217, Mcup_0467, Mcup_1181, Mcup_1263.
- 3-Oxododecanoyl-[acp] => (3R)-3-Hydroxydodecanoyl-[acyl-carrier protein]. (3R)-3-Hydroxydodecanoyl-[acyl-carrier protein] + NADP+ <=> 3-Oxododecanoyl-[acp] + NADPH + H+ (R04964, EC 1.1.1.100). Catalysed by 3-oxoacyl-[acyl-carrier protein] reductase: Mcup_0217, Mcup_0467, Mcup_1181, Mcup_1263.
- 3-Oxotetradecanoyl-[acp] => (3R)-3-Hydroxytetradecanoyl-[acyl-carrier protein]. (3R)-3-Hydroxytetradecanoyl-[acyl-carrier protein] + NADP+ <=> 3-Oxotetradecanoyl-[acp] + NADPH + H+ (R04566, EC 1.1.1.100). Catalysed by 3-oxoacyl-[acyl-carrier protein] reductase: Mcup_0217, Mcup_0467, Mcup_1181, Mcup_1263.
- 3-Oxohexadecanoyl-[acp] => (3R)-3-Hydroxypalmitoyl-[acyl-carrier protein]. (3R)-3-Hydroxypalmitoyl-[acyl-carrier protein] + NADP+ <=> 3-Oxohexadecanoyl-[acp] + NADPH + H+ (R04543, EC 1.1.1.100). Catalysed by 3-oxoacyl-[acyl-carrier protein] reductase: Mcup_0217, Mcup_0467, Mcup_1181, Mcup_1263.
- Palmitoyl-CoA => trans-Hexadec-2-enoyl-CoA. Palmitoyl-CoA + FAD <=> trans-Hexadec-2-enoyl-CoA + FADH2 (R01279, EC 1.3.8.7). Catalysed by acyl-CoA dehydrogenase: Mcup_1795.
- trans-Hexadec-2-enoyl-CoA <=> (S)-3-Hydroxyhexadecanoyl-CoA. (S)-3-Hydroxyhexadecanoyl-CoA <=> trans-Hexadec-2-enoyl-CoA + H2O (R04738, EC 4.2.1.17). Catalysed by enoyl-CoA hydratase: Mcup_1693.
- Tetradecanoyl-CoA => trans-Tetradec-2-enoyl-CoA. Tetradecanoyl-CoA + FAD <=> trans-Tetradec-2-enoyl-CoA + FADH2 (R03990, EC 1.3.8.7). Catalysed by acyl-CoA dehydrogenase: Mcup_1795.
- trans-Tetradec-2-enoyl-CoA <=> (S)-3-Hydroxytetradecanoyl-CoA. (S)-3-Hydroxytetradecanoyl-CoA <=> trans-Tetradec-2-enoyl-CoA + H2O (R04740, EC 4.2.1.17). Catalysed by enoyl-CoA hydratase: Mcup_1693.
- Lauroyl-CoA => 2-trans-Dodecenoyl-CoA. Lauroyl-CoA + FAD <=> 2-trans-Dodecenoyl-CoA + FADH2 (R03857, EC 1.3.8.7). Catalysed by acyl-CoA dehydrogenase: Mcup_1795.
- 2-trans-Dodecenoyl-CoA <=> (S)-3-Hydroxydodecanoyl-CoA. (S)-3-Hydroxydodecanoyl-CoA <=> 2-trans-Dodecenoyl-CoA + H2O (R04170, EC 4.2.1.17). Catalysed by enoyl-CoA hydratase: Mcup_1693.
- Decanoyl-CoA => trans-Dec-2-enoyl-CoA. Decanoyl-CoA + FAD <=> trans-Dec-2-enoyl-CoA + FADH2 (R04754, EC 1.3.8.7). Catalysed by acyl-CoA dehydrogenase: Mcup_1795.
- trans-Dec-2-enoyl-CoA <=> (S)-Hydroxydecanoyl-CoA. (S)-Hydroxydecanoyl-CoA <=> trans-Dec-2-enoyl-CoA + H2O (R04744, EC 4.2.1.17). Catalysed by enoyl-CoA hydratase: Mcup_1693.
- Octanoyl-CoA => trans-Oct-2-enoyl-CoA. Octanoyl-CoA + FAD <=> trans-Oct-2-enoyl-CoA + FADH2 (R03777, EC 1.3.8.7). Catalysed by acyl-CoA dehydrogenase: Mcup_1795.
- trans-Oct-2-enoyl-CoA <=> (S)-3-Hydroxyoctanoyl-CoA. (S)-3-Hydroxyoctanoyl-CoA <=> trans-Oct-2-enoyl-CoA + H2O (R04746, EC 4.2.1.17). Catalysed by enoyl-CoA hydratase: Mcup_1693.
- Hexanoyl-CoA => trans-Hex-2-enoyl-CoA. Hexanoyl-CoA + FAD <=> trans-Hex-2-enoyl-CoA + FADH2 (R04751, EC 1.3.8.7). Catalysed by acyl-CoA dehydrogenase: Mcup_1795.
- trans-Hex-2-enoyl-CoA <=> (S)-Hydroxyhexanoyl-CoA. (S)-Hydroxyhexanoyl-CoA <=> trans-Hex-2-enoyl-CoA + H2O (R04749, EC 4.2.1.17). Catalysed by enoyl-CoA hydratase: Mcup_1693.
- 3-Oxohexanoyl-CoA <=> Butanoyl-CoA + Acetyl-CoA. Acetyl-CoA + Butanoyl-CoA <=> CoA + 3-Oxohexanoyl-CoA (R01177, EC 2.3.1.9). Catalysed by acetyl-CoA C-acetyltransferase: Mcup_0582, Mcup_0956, Mcup_1437, Mcup_1683, Mcup_1691, Mcup_1798, Mcup_1799.
- Butanoyl-CoA <=> Crotonoyl-CoA. Butanoyl-CoA + FAD <=> FADH2 + Crotonoyl-CoA (R01175, EC 1.3.8.7). Catalysed by acyl-CoA dehydrogenase: Mcup_1795.
- Crotonoyl-CoA <=> (S)-3-Hydroxybutanoyl-CoA. (S)-3-Hydroxybutanoyl-CoA <=> Crotonoyl-CoA + H2O (R03026, EC 4.2.1.17). Catalysed by enoyl-CoA hydratase: Mcup_1693.
- Acetoacetyl-CoA <=> Acetyl-CoA. 2 Acetyl-CoA <=> CoA + Acetoacetyl-CoA (R00238, EC 2.3.1.9). Catalysed by acetyl-CoA C-acetyltransferase: Mcup_0582, Mcup_0956, Mcup_1437, Mcup_1683, Mcup_1691, Mcup_1798, Mcup_1799.
- Hexadecanoic acid => Palmitoyl-CoA. ATP + Hexadecanoic acid + CoA <=> AMP + Palmitoyl-CoA + Diphosphate (R01280, EC 6.2.1.3). Catalysed by long-chain-fatty-acid---CoA ligase: Mcup_0614, Mcup_1165.
- 3-Oxostearoyl-[acp] => (3R)-3-Hydroxyoctadecanoyl-[acyl-carrier protein]. 3-Oxostearoyl-[acp] + NADPH + H+ <=> (3R)-3-Hydroxyoctadecanoyl-[acyl-carrier protein] + NADP+ (R07763, EC 1.1.1.100). Catalysed by 3-oxoacyl-[acyl-carrier protein] reductase: Mcup_0217, Mcup_0467, Mcup_1181, Mcup_1263.

Modules complete in this genome
- beta-Oxidation, acyl-CoA synthesis (M00086)
